A KEGG organism pathway
Organism: Yersinia pestis Nepal516 (biovar Antiqua) (Prokaryotes > Bacteria > Enterobacteria > Yersinia)
The steps and any description are KEGG's general ones. This genome's genes are matched to them by orthology.

[Reactions]
  Cyclohexane-1-carboxylate => trans-4-Hydroxycyclohexanecarboxylate. Cyclohexane-1-carboxylate + 2 Reduced ferredoxin + Oxygen + 2 H+ <=> trans-4-Hydroxycyclohexanecarboxylate + 2 Oxidized ferredoxin + H2O (R13327, EC 1.14.15.40). Catalysed by ferredoxin, 2Fe-2S: YPN_1246.
  2-Hydroxymuconate <=> gamma-Oxalocrotonate (R03966, EC 5.3.2.6). Catalysed by 4-oxalocrotonate tautomerase: YPN_3639.
  3-Oxoadipyl-CoA => Succinyl-CoA + Acetyl-CoA. Succinyl-CoA + Acetyl-CoA <=> CoA + 3-Oxoadipyl-CoA (R00829, EC 2.3.1.16). Catalysed by acetyl-CoA acyltransferase: YPN_0197, YPN_2201.
  2-Carboxy-2,5-dihydro-5-oxofuran-2-acetate <=> 2-Oxo-2,3-dihydrofuran-5-acetate. 2-Carboxy-2,5-dihydro-5-oxofuran-2-acetate <=> 2-Oxo-2,3-dihydrofuran-5-acetate + CO2 (R03470, EC 4.1.1.44). Catalysed by 4-carboxymuconolactone decarboxylase: YPN_1479, YPN_3522.
  Parapyruvate => Pyruvate. Parapyruvate <=> 2 Pyruvate (R00008, EC 4.1.3.17). Catalysed by 4-hydroxy-4-methyl-2-oxoglutarate aldolase: YPN_3766.
  3-Hydroxypimeloyl-CoA => 3-Oxopimeloyl-CoA. 3-Hydroxypimeloyl-CoA + NAD+ <=> 3-Oxopimeloyl-CoA + NADH + H+ (R05305, EC 1.1.1.35). Catalysed by 3-hydroxyacyl-CoA dehydrogenase / enoyl-CoA hydratase / 3-hydroxybutyryl-CoA epimerase: YPN_2200; 3-hydroxyacyl-CoA dehydrogenase / enoyl-CoA hydratase / 3-hydroxybutyryl-CoA epimerase / enoyl-CoA isomerase: YPN_0198.
  3-Oxopimeloyl-CoA => Glutaryl-CoA. 3-Oxopimeloyl-CoA + CoA <=> Glutaryl-CoA + Acetyl-CoA (R05586, EC 2.3.1.16). Catalysed by acetyl-CoA acyltransferase: YPN_0197, YPN_2201.
  Crotonoyl-CoA => (S)-3-Hydroxybutanoyl-CoA. (S)-3-Hydroxybutanoyl-CoA <=> Crotonoyl-CoA + H2O (R03026, EC 4.2.1.17). Catalysed by 3-hydroxyacyl-CoA dehydrogenase / enoyl-CoA hydratase / 3-hydroxybutyryl-CoA epimerase: YPN_2200; 3-hydroxyacyl-CoA dehydrogenase / enoyl-CoA hydratase / 3-hydroxybutyryl-CoA epimerase / enoyl-CoA isomerase: YPN_0198.
  Acetoacetyl-CoA => Acetyl-CoA. 2 Acetyl-CoA <=> CoA + Acetoacetyl-CoA (R00238, EC 2.3.1.16). Catalysed by acetyl-CoA acyltransferase: YPN_0197, YPN_2201.
  (1E)-4-Oxobut-1-ene-1,2,4-tricarboxylate => 4-Carboxy-4-hydroxy-2-oxoadipate. 4-Carboxy-4-hydroxy-2-oxoadipate <=> (1E)-4-Oxobut-1-ene-1,2,4-tricarboxylate + H2O (R04478, EC 4.2.1.83). Catalysed by 4-oxalomesaconate hydratase: YPN_3765.
  4-Carboxy-4-hydroxy-2-oxoadipate <=> Oxaloacetate + Pyruvate (R00350, EC 4.1.3.17). Catalysed by 4-hydroxy-4-methyl-2-oxoglutarate aldolase: YPN_3766.

Name of this pathway: Benzoate degradation - Yersinia pestis Nepal516 (biovar Antiqua)
KEGG pathway ypn00362
Class: Metabolism > Xenobiotics biodegradation and metabolism
